One subsystem of 2420308.3 (emmamglass/Bacterial_Pathogens_GENRE_Database), a genome-scale metabolic model of Streptococcus sp. FDAARGOS_520: 15 reactions and 19 genes.
The model file names no subsystems; reactions are grouped by the subsystem or pathway that their identifiers have in BiGG, VMH, KEGG or MetaCyc, so a group may be only a fragment of its pathway.
Identifiers like san:gbs1161 are KEGG genes, often of other species, which seem to stand in for this genome's matching genes.

reaction | equation | compartment | EC | gene rule | PMID
Rxnbwi-19.X | ATP + NAD <=> NADP + ADP + H+ | cytosol | 2.7.1.23 | san:gbs1161 | -
NAD diphosphatase | H2O + NAD => AMP + 2 H+ + Nicotinamide ribonucleotide | cytosol | 3.6.1.22, 3.6.1.9 | bhl:Bache_1996 | -
Nicotinamide ribonucleotide phosphohydrolase | H2O + Nicotinamide ribonucleotide <=> N-Ribosylnicotinamide + Phosphate | cytosol | 3.1.3.5 | llm:llmg_0192 or sak:SAK_1364 or paee:R70331_06225 or blh:BaLi_c34950 or bih:BIP78_1623 | -
ATP:N-ribosylnicotinamide 5'-phosphotransferase | ATP + N-Ribosylnicotinamide <=> ADP + H+ + Nicotinamide ribonucleotide | cytosol | 2.7.1.22 | smf:Smon_0517 | -
Atp:Nicotinamide-Nucleotide Adenylyltransferase, Nucleus | ATP + Nicotinamide ribonucleotide <=> NAD + PPi | cytosol | 2.7.7.1, 2.7.7.18 | smf:Smon_0517 or sag:SAG1662 or mul:MUL_3692 or cpro:CPRO_05830 | -
Nicotinamide-D-ribonucleotide amidohydrolase | H2O + Nicotinamide ribonucleotide <=> NH3 + Nicotinate ribonucleotide | cytosol | 3.5.1.42 | san:gbs2048 | -
Nicotinate D-ribonucleotide phosphohydrolase | Nicotinate ribonucleotide + H2O => Nicotinate D-ribonucleoside + Phosphate | cytosol | 3.1.3.5 | llm:llmg_0192 or sak:SAK_1364 or paee:R70331_06225 or blh:BaLi_c34950 or bih:BIP78_1623 | -
Nicotinate D-ribonucleoside:orthophosphate ribosyltransferase | Nicotinate D-ribonucleoside + Phosphate <=> H+ + Niacin + Ribose 1-phosphate | cytosol | 2.4.2.1 | sag:SAG1180 or sag:SAG1178 | -
Nicotinate Phosphoribosyltransferase | PPi + Nicotinate ribonucleotide <=> PRPP + Niacin | cytosol | 2.4.2.11 | sag:SAG0295 or aaxa:NCTC10138_01451 | -
Nicotinamidase | H2O + Nicotinamide <=> NH3 + Niacin | cytosol | 3.5.1.19, 3.5.1.4 | tep:TepRe1_1603 | -
N-Ribosylnicotinamide:orthophosphate ribosyltransferase | Phosphate + N-Ribosylnicotinamide <=> Nicotinamide + H+ + Ribose 1-phosphate | cytosol | 2.4.2.1 | sag:SAG1180 or sag:SAG1178 | -
Atp:Nicotinamide-Nucleotide Adenylyltransferase, Nucleus | ATP + Nicotinate ribonucleotide => Deamido-NAD + PPi | cytosol | 2.7.7.1, 2.7.7.18 | smf:Smon_0517 or sag:SAG1662 or mul:MUL_3692 or cpro:CPRO_05830 | -
Nad(+) Synthetase | ATP + NH3 + Deamido-NAD => NAD + PPi + AMP + 2 H+ | cytosol | 6.3.1.5, 6.3.5.1 | sag:SAG0296 | -
Deamino-NAD+ nucleotidohydrolase | H2O + Deamido-NAD <=> AMP + 2 H+ + Nicotinate ribonucleotide | cytosol | 3.6.1.22, 3.6.1.9 | bhl:Bache_1996 | -
N-ribosylnicotinamide ribohydrolase | H2O + N-Ribosylnicotinamide => beta-D-Ribofuranose + H+ + Nicotinamide | cytosol | 3.2.2.-, 3.2.2.1 | sag:SAG0528 | -

Subsystem: Nicotinate and nicotinamide metabolism